A KEGG organism pathway
Organism: Halomonas sp. A020 (Prokaryotes > Bacteria > other Gammaproteobacteria > Halomonas)
The steps and any description are KEGG's general ones. This genome's genes are matched to them by orthology.

## Reactions
* L-Aspartate => 4-Phospho-L-aspartate. ATP + L-Aspartate <=> ADP + 4-Phospho-L-aspartate (R00480, EC 2.7.2.4). Catalysed by aspartate kinase: HaloA020_19010.
* Sulfate => Adenylyl sulfate. ATP + Sulfate <=> Diphosphate + Adenylyl sulfate (R00529, EC 2.7.7.4). Catalysed by sulfate adenylyltransferase subunit 1: cysN (HaloA020_34610); sulfate adenylyltransferase subunit 2: cysD (HaloA020_34620).
* Pyruvate + L-Aspartate 4-semialdehyde => (2S,4S)-4-Hydroxy-2,3,4,5-tetrahydrodipicolinate. L-Aspartate 4-semialdehyde + Pyruvate <=> (2S,4S)-4-Hydroxy-2,3,4,5-tetrahydrodipicolinate + H2O (R10147, EC 4.3.3.7). Catalysed by 4-hydroxy-tetrahydrodipicolinate synthase: HaloA020_00950, dapA (HaloA020_04610).
* (2S,4S)-4-Hydroxy-2,3,4,5-tetrahydrodipicolinate => 2,3,4,5-Tetrahydrodipicolinate. 2,3,4,5-Tetrahydrodipicolinate + NAD+ + H2O <=> (2S,4S)-4-Hydroxy-2,3,4,5-tetrahydrodipicolinate + NADH + H+ (R04198, EC 1.17.1.8). Catalysed by 4-hydroxy-tetrahydrodipicolinate reductase: dapB (HaloA020_15070).
* (2S,4S)-4-Hydroxy-2,3,4,5-tetrahydrodipicolinate => 2,3,4,5-Tetrahydrodipicolinate. 2,3,4,5-Tetrahydrodipicolinate + NADP+ + H2O <=> (2S,4S)-4-Hydroxy-2,3,4,5-tetrahydrodipicolinate + NADPH + H+ (R04199, EC 1.17.1.8). Catalysed by 4-hydroxy-tetrahydrodipicolinate reductase: dapB.

## Other genes on the map
* asd-1 (HaloA020_27010): (GenBank) aspartate-semialdehyde dehydrogenase [K00133; EC 1.2.1.11]

This pathway is Monobactam biosynthesis - Halomonas sp. A020.
KEGG pathway haaz00261
Class: Metabolism > Biosynthesis of other secondary metabolites
